Cardiolipin Biosynthesis CL(18:1(9Z)/18:1(11Z)/18:2(9Z,12Z)/22:5(7Z,10Z,13Z,16Z,19Z)) (SMP0070895, PW071911)

Organism: Mus musculus
Category: Metabolite Pathway / Metabolic
Propagated by homology from SMP0028999

Summary
Cardiolipin (CL) is an important component of the inner mitochondrial membrane where it constitutes about 20% of the total lipid composition. It is essential for the optimal function of numerous enzymes that are involved in mitochondrial energy metabolism (Wikipedia). Cardiolipin biosynthesis occurs mainly in the mitochondria, but there also exists an alternative synthesis route for CDP-diacylglycerol that takes place in the endoplasmic reticulum. This second route may supplement this pathway. All membrane-localized enzymes are coloured dark green in the image. First, dihydroxyacetone phosphate (or glycerone phosphate) from glycolysis is used by the cytosolic enzyme glycerol-3-phosphate dehydrogenase [NAD(+)] to synthesize sn-glycerol 3-phosphate. Second, the mitochondrial outer membrane enzyme glycerol-3-phosphate acyltransferase esterifies an acyl-group to the sn-1 position of sn-glycerol 3-phosphate to form 1-acyl-sn-glycerol 3-phosphate (lysophosphatidic acid or LPA). Third, the enzyme 1-acyl-sn-glycerol-3-phosphate acyltransferase converts LPA into phosphatidic acid (PA or 1,2-diacyl-sn-glycerol 3-phosphate) by esterifying an acyl-group to the sn-2 position of the glycerol backbone. PA is then transferred to the inner mitochondrial membrane to continue cardiolipin synthesis. Fourth, magnesium-dependent phosphatidate cytidylyltransferase catalyzes the conversion of PA into CDP-diacylglycerol. Fifth, CDP-diacylglycerol--glycerol-3-phosphate 3-phosphatidyltransferase synthesizes phosphatidylglycerophosphate (PGP). Sixth, phosphatidylglycerophosphatase and protein-tyrosine phosphatase dephosphorylates PGP to form phosphatidylglycerol (PG). Last, cardiolipin synthase catalyzes the synthesis of cardiolipin by transferring a phosphatidyl group from a second CDP-diacylglycerol to PG. It requires a divalent metal cation cofactor.

Steps
1. NADH + Dihydroxyacetone phosphate + Hydrogen Ion => NAD + Glycerol 3-phosphate; enzyme: Glycerol-3-phosphate dehydrogenase [NAD(+)], cytoplasmic (Gpd1)
2. Oleoyl-CoA + Glycerol 3-phosphate => Coenzyme A + LPA(18:1(9Z)/0:0); enzyme: Glycerol-3-phosphate acyltransferase 1, mitochondrial (Gpam)
3. LPA(18:1(9Z)/0:0) + cis-Vaccenoyl-CoA => Coenzyme A + PA(18:1(9Z)/18:1(11Z)); enzyme: 1-acyl-sn-glycerol-3-phosphate acyltransferase epsilon (Agpat5)
4. Transport: PA(18:1(9Z)/18:1(11Z)) [Mitochondrial Outer Membrane] => PA(18:1(9Z)/18:1(11Z)) [Mitochondrial Inner Membrane]
5. Cytidine triphosphate + PA(18:1(9Z)/18:1(11Z)) => CDP-DG(18:1(9Z)/18:1(11Z)) + Pyrophosphate; enzyme: Phosphatidate cytidylyltransferase 2 (Cds2); EC 2.7.7.41
6. CDP-DG(18:1(9Z)/18:1(11Z)) + Glycerol 3-phosphate => Cytidine monophosphate + PGP(18:1(9Z)/18:1(11Z)); enzyme: CDP-diacylglycerol--glycerol-3-phosphate 3-phosphatidyltransferase, mitochondrial (Pgs1); EC 2.7.8.5
7. Water + PGP(18:1(9Z)/18:1(11Z)) => PG(18:1(9Z)/18:1(11Z)) + Phosphate; enzyme: Phosphatidylglycerophosphatase and protein-tyrosine phosphatase 1 (Ptpmt1)
8. PG(18:1(9Z)/18:1(11Z)) + CDP-DG(18:2(9Z,12Z)/22:5(7Z,10Z,13Z,16Z,19Z)) => Cytidine monophosphate + CL(18:1(9Z)/18:1(11Z)/18:2(9Z,12Z)/22:5(7Z,10Z,13Z,16Z,19Z)); enzyme: Cardiolipin synthase (CMP-forming) (Crls1)

Linked pathways
Glycolysis via Dihydroxyacetone phosphate

Proteins
Glycerol-3-phosphate acyltransferase 1, mitochondrial (Gpam, Q61586); Phosphatidylglycerophosphatase and protein-tyrosine phosphatase 1 (Ptpmt1, Q66GT5); CDP-diacylglycerol--glycerol-3-phosphate 3-phosphatidyltransferase, mitochondrial (Pgs1, Q8BHF7); Phosphatidate cytidylyltransferase 2 (Cds2, Q99L43); 1-acyl-sn-glycerol-3-phosphate acyltransferase epsilon (Agpat5, Q9D1E8); Cardiolipin synthase (CMP-forming) (Crls1, Q80ZM8); Glycerol-3-phosphate dehydrogenase [NAD(+)], cytoplasmic (Gpd1, P13707)

Metabolites
CDP-DG(18:1(9Z)/18:1(11Z)); CDP-DG(18:2(9Z,12Z)/22:5(7Z,10Z,13Z,16Z,19Z)); CL(18:1(9Z)/18:1(11Z)/18:2(9Z,12Z)/22:5(7Z,10Z,13Z,16Z,19Z)); Coenzyme A; Cytidine monophosphate; Cytidine triphosphate; Dihydroxyacetone phosphate; Glycerol 3-phosphate; Hydrogen Ion; LPA(18:1(9Z)/0:0); NAD; NADH; Oleoyl-CoA; PA(18:1(9Z)/18:1(11Z)); PG(18:1(9Z)/18:1(11Z)); PGP(18:1(9Z)/18:1(11Z)); Phosphate; Pyrophosphate; Water; cis-Vaccenoyl-CoA

References
PMID 22409430